Saccharomyces cerevisiae S288c (matthiaskoenig/cy3sbml): genome-scale metabolic model of Saccharomyces cerevisiae S288C
File iND750.xml in the GitHub repository matthiaskoenig/cy3sbml.
This is a metabolism model of Saccharomyces cerevisiae S288c in SBML format.
Redistribution and use of any part of this model from BiGG Database, with or without modification, are permitted provided that the following conditions are met: Redistributions of this SBML file must retain the above copyright notice, this list of conditions and the following disclaimer. Redistributions in a different form must reproduce the above copyright notice, this list of conditions and the following disclaimer in the documentation and/or other materials provided with the distribution. This model is distributed in the hope that it will be useful, but WITHOUT ANY WARRANTY; without even the implied warranty of MERCHANTABILITY or FITNESS FOR A PARTICULAR PURPOSE.
Redistributions of this SBML file must retain the above copyright notice, this list of conditions and the following disclaimer.
Redistributions in a different form must reproduce the above copyright notice, this list of conditions and the following disclaimer in the documentation and/or other materials provided with the distribution.
For specific licensing terms about this particular model and regulations of commercial use, see this model in BiGG database.

The model has 1266 reactions, 1059 metabolites and 750 genes. Metabolites by compartment: cytosol 575, mitochondria 216, extracellular 116, peroxisome/glyoxysome 78, nucleus 34, golgi apparatus 16, endoplasmic reticulum 14, vacuole 10.
The model file names no subsystems; reactions are grouped by the subsystem or pathway that their identifiers have in BiGG, VMH, KEGG or MetaCyc, so a group may be only a fragment of its pathway.

Subsystems (reactions, genes):
- Exchange and demand reactions: 116, 0
- Transport, Mitochondrial: 99, 15
- Transport, extracellular: 90, 76
- Nucleotide Salvage Pathway: 88, 33
- Cofactor and Prosthetic Group Biosynthesis: 61, 44
- Transport, Peroxisomal: 38, 4
- Sphingolipid metabolism: 37, 14
- Arginine and proline metabolism: 35, 25
- Alternate Carbon Metabolism: 33, 37
- tRNA charging: 33, 35
- Fatty Acid Degradation: 29, 5
- Phospholipid Biosynthesis: 29, 22
- Purine and Pyrimidine Biosynthesis: 29, 31
- Tyrosine, Tryptophan, and Phenylalanine Metabolism: 27, 21
- Fatty acid biosynthesis: 25, 11
- Fatty Acid Metabolism: 24, 15
- Transport: 23, 23
- Transport, Nuclear: 23, 0
- Valine, leucine, and isoleucine metabolism: 19, 12
- Folate Metabolism: 19, 15
- Citric Acid Cycle: 17, 25
- Glycolysis / Gluconeogenesis: 17, 30
- Methionine Metabolism: 16, 15
- Pyruvate metabolism: 14, 18
- Sterol Metabolism: 14, 10
- Threonine and Lysine Metabolism: 13, 11
- Histidine metabolism: 12, 14
- Oxidative Phosphorylation: 12, 68
- Pentose phosphate pathway: 12, 17
- Glutamate metabolism: 11, 13
- Tryptophan metabolism: 10, 6
- Transport, Endoplasmic Reticular: 10, 0
- NAD Biosynthesis: 10, 9
- Cell Envelope Biosynthesis: 9, 9
- Glycine and Serine Metabolism: 9, 13
- Thiamine metabolism: 9, 2
- Quinone Biosynthesis: 9, 15
- Alanine and Aspartate Metabolism: 8, 9
- Galactose metabolism: 8, 4
- Pantothenate and CoA biosynthesis: 7, 3
- Cysteine Metabolism: 7, 7
- Other Amino Acid Metabolism: 7, 8
- Glycine, serine and threonine metabolism: 7, 6
- Transport, Vacuolar: 7, 0
- Glycoprotein Metabolism: 7, 16
- Sterol Biosynthesis: 7, 5
- Reactions with no subsystem: 6, 5
- Fatty acid elongation: 6, 4
- Fructose and mannose metabolism: 6, 7
- Urea cycle/amino group metabolism: 5, 5
- Riboflavin metabolism: 5, 4
- Nucleotides: 5, 5
- Tyrosine metabolism: 5, 1
- Glycerolipid metabolism: 5, 5
- Nitrogen metabolism: 5, 5
- Glycerophospholipid metabolism: 5, 5
- Anaplerotic Reactions: 5, 6
- Membrane Lipid Metabolism: 4, 4
- Heme Biosynthesis: 4, 2
- Transport, Golgi Apparatus: 4, 0
- Fatty acid activation: 4, 3
- Cholesterol metabolism: 4, 3
- Purine metabolism: 3, 3
- Starch and sucrose metabolism: 3, 10
- Aminosugars metabolism: 2, 2
- Arabinose Metabolism: 2, 1
- Pentose and glucuronate interconversions: 2, 2
- Proline Metabolism: 2, 1
- GlycolysisGluconeogenesis: 2, 4
- Methylglyoxal Metabolism: 2, 2
- NAD Metabolism: 2, 1
- Asparagine metabolism: 1, 4
- Biomass and maintenance functions: 1, 0
- Lysine metabolism: 1, 0
- IMP Biosynthesis: 1, 1
- Steroid biosynthesis: 1, 1
- ROS Detoxification: 1, 1
- Carnitine shuttle: 1, 0
- Nucleotide Metabolism: 1, 2
- Pyrimidine metabolism: 1, 1
- Methane metabolism: 1, 3
- Glutathione metabolism: 1, 3
- Butanoate metabolism: 1, 0
- --: 1, 0
- C5-Branched dibasic acid metabolism: 1, 2
- Inositol phosphate metabolism: 1, 1
- Cofactor biosynthesis: Folate biosynthesis: 1, 2
- Nicotinate and nicotinamide metabolism: 1, 1
- TCA cycle: 1, 2
- Vitamin B6 metabolism: 1, 1
- Pyridoxine Metabolism: 1, 1
- D-Alanine metabolism: 1, 0
- Xylose Metabolism: 1, 1

Biomass reaction biomass SC4 - bal: 0.1017 L-Asparagine + 0.0284 L-Tryptophan + 0.1054 L-Glutamine + 0.046 GMP + 0.102 L-Tyrosine + 0.2975 L-Aspartate + 0.0036 dTMP + 59.276 ATP + 0.3018 L-Glutamate + 0.0015 M zymosterol - + 0.0024 dCMP + 0.5185 Glycogen + 0.0599 UMP + 0.0507 L-Methionine + 0.2862 L-Lysine + 0.1927 L-Isoleucine + 59.276 H2O + 0.02 Sulfate + 0.0036 dAMP + 0.8079 M Mannan - + 6e-06 M Phosphatidate-yeast specific - + 0.4588 L-Alanine + 0.0024 dGMP + 0.0447 CMP + 6.6e-05 M triglyceride-yeast specific - + 4.5e-05 M phosphatidylethanolamine-yeast specific - + 0.2964 L-Leucine + 0.0007 M Ergosterol - + 0.1607 L-Arginine + 0.046 AMP + 0.1647 L-Proline + 0.0066 L-Cysteine + 0.0234 Trehalose + 5.3e-05 M phosphatidyl 1D myo inositol-yeast specific - + 0.0663 L-Histidine + 1.1348 M 1 3 beta D Glucan - + 6e-05 M Phosphatidylcholine-yeast specific - + 0.1914 L-Threonine + 0.2904 Glycine + 0.1854 L-Serine + 1.7e-05 M phosphatidylserine-yeast specific - + 0.1339 L-Phenylalanine + 0.2646 L-Valine => 59.305 Phosphate + 58.7162 H+ + 59.276 ADP